A KEGG organism pathway
Organism: Sphingopyxis sp. 113P3 (Prokaryotes > Bacteria > Alphaproteobacteria > Sphingopyxis) (part 5 of 8)
Projected from a reference pathway through KEGG orthologs, so not all of it need apply to this organism.

## Reaction sequence 69 (genes listed for only part of it)
(3) From the substrate of step 1: trans-Cinnamate <=> trans-3-Hydroxycinnamate. Reaction R06781. No gene is listed for this step.
(4) trans-3-Hydroxycinnamate <=> trans-2,3-Dihydroxycinnamate. trans-3-Hydroxycinnamate + Oxygen + NADH + H+ <=> trans-2,3-Dihydroxycinnamate + H2O + NAD+ (R06787, EC 1.14.13.127). Catalysed by 3-(3-hydroxy-phenyl)propionate hydroxylase: LH20_19515.
(5) trans-2,3-Dihydroxycinnamate <=> 2-Hydroxy-6-ketononatrienedioate. trans-2,3-Dihydroxycinnamate + Oxygen <=> 2-Hydroxy-6-ketononatrienedioate (R06788, EC 1.13.11.16). Catalysed by 2,3-dihydroxyphenylpropionate 1,2-dioxygenase: LH20_19530.
(6) 2-Hydroxy-6-ketononatrienedioate <=> 2-Hydroxy-2,4-pentadienoate. 2-Hydroxy-6-ketononatrienedioate + H2O <=> 2-Hydroxy-2,4-pentadienoate + Fumarate (R06789, EC 3.7.1.14). Catalysed by 2-hydroxy-6-oxonona-2,4-dienedioate hydrolase: LH20_19525.
(7) 2-Hydroxy-2,4-pentadienoate <=> 4-Hydroxy-2-oxopentanoate. 2-Hydroxy-2,4-pentadienoate + H2O <=> 4-Hydroxy-2-oxopentanoate (R02601, EC 4.2.1.80). Catalysed by 2-keto-4-pentenoate hydratase: LH20_00340, LH20_18745.
(8) 4-Hydroxy-2-oxopentanoate <=> Acetaldehyde. Reaction R00750. No gene is listed for this step.
(9) Acetaldehyde <=> Acetyl-CoA. Reaction R00228. No gene is listed for this step.

## Reaction sequence 70 (genes listed for only part of it)
(1) Oxaloacetate + Propanoyl-CoA <=> 2-Methylcitrate. Reaction R00931. No gene is listed for this step.
(2) 2-Methylcitrate <=> 2-Methyl-trans-aconitate. Reaction R11263. No gene is listed for this step.
(3) 2-Methyl-trans-aconitate <=> (Z)-But-2-ene-1,2,3-tricarboxylate. Reaction R11264. No gene is listed for this step.
(4) (Z)-But-2-ene-1,2,3-tricarboxylate <=> (2S,3R)-3-Hydroxybutane-1,2,3-tricarboxylate. (2S,3R)-3-Hydroxybutane-1,2,3-tricarboxylate <=> (Z)-But-2-ene-1,2,3-tricarboxylate + H2O (R04425, EC 4.2.1.99). Catalysed by aconitate hydratase A / 2-methylisocitrate dehydratase: LH20_01455.
(5) (2S,3R)-3-Hydroxybutane-1,2,3-tricarboxylate <=> Succinate. (2S,3R)-3-Hydroxybutane-1,2,3-tricarboxylate <=> Pyruvate + Succinate (R00409, EC 4.1.3.30). Catalysed by isocitrate/methylisocitrate lyase: LH20_09800; methylisocitrate lyase: LH20_19305.
(6) Succinate <=> Fumarate. Reaction R02164 (LH20_13705, LH20_16200, LH20_13715, LH20_13710), as in step 8 of reaction sequence 3.
(7) Fumarate <=> (S)-Malate. Reaction R01082 (LH20_02445, LH20_01135), as in step 9 of reaction sequence 3.
(8) (S)-Malate <=> Oxaloacetate. Reaction R00342 (LH20_16175), as in step 10 of reaction sequence 3.

## Reaction sequence 71 (genes listed for only part of it)
(1) D-Glucuronate <=> D-Fructuronate (R01482, EC 5.3.1.12). Catalysed by glucuronate isomerase: LH20_01115.
(2) D-Fructuronate <=> D-Mannonate. D-Mannonate + NAD+ <=> D-Fructuronate + NADH + H+ (R02454, EC 1.1.1.57). Catalysed by fructuronate reductase: LH20_01125.
(3) D-Mannonate <=> 2-Dehydro-3-deoxy-D-gluconate. Reaction R05606. No gene is listed for this step.
(4) 2-Dehydro-3-deoxy-D-gluconate <=> 2-Dehydro-3-deoxy-6-phospho-D-gluconate. ATP + 2-Dehydro-3-deoxy-D-gluconate <=> ADP + 2-Dehydro-3-deoxy-6-phospho-D-gluconate (R01541, EC 2.7.1.45). Catalysed by 2-dehydro-3-deoxygluconokinase: LH20_00335, LH20_18785.
(5) 2-Dehydro-3-deoxy-6-phospho-D-gluconate <=> Pyruvate + D-Glyceraldehyde 3-phosphate. 2-Dehydro-3-deoxy-6-phospho-D-gluconate <=> D-Glyceraldehyde 3-phosphate + Pyruvate (R05605, EC 4.1.2.14). Catalysed by 2-dehydro-3-deoxyphosphogluconate aldolase / (4S)-4-hydroxy-2-oxoglutarate aldolase: LH20_04325.

## Reaction sequence 72 (genes listed for only part of it)
(1) L-Tyrosine <=> 3-(4-Hydroxyphenyl)pyruvate. L-Tyrosine + 2-Oxoglutarate <=> 3-(4-Hydroxyphenyl)pyruvate + L-Glutamate (R00734, EC 2.6.1.1, 2.6.1.9). Catalysed by aspartate aminotransferase: LH20_02160, LH20_14080; histidinol-phosphate aminotransferase: LH20_20760.
(2) 3-(4-Hydroxyphenyl)pyruvate <=> Homogentisate. 3-(4-Hydroxyphenyl)pyruvate + Oxygen <=> Homogentisate + CO2 (R02521, EC 1.13.11.27). Catalysed by 4-hydroxyphenylpyruvate dioxygenase: LH20_01025.
(3) Homogentisate <=> 4-Maleylacetoacetate. Reaction R02519. No gene is listed for this step.
(4) 4-Maleylacetoacetate <=> 4-Fumarylacetoacetate (R03181, EC 5.2.1.2). Catalysed by maleylacetoacetate isomerase: LH20_10320.
(5) 4-Fumarylacetoacetate <=> Acetoacetate + Fumarate. Acetoacetate + Fumarate <=> 4-Fumarylacetoacetate + H2O (R01364, EC 3.7.1.2). Catalysed by fumarylacetoacetate (FAA) hydrolase: LH20_10025.

## Reaction sequence 73
(1) Sulfate <=> Adenylyl sulfate. ATP + Sulfate <=> Diphosphate + Adenylyl sulfate (R00529, EC 2.7.7.4). Catalysed by bifunctional enzyme CysN/CysC: LH20_12530; sulfate adenylyltransferase subunit 2: LH20_12535.
(2) Adenylyl sulfate <=> 3'-Phosphoadenylyl sulfate. ATP + Adenylyl sulfate <=> ADP + 3'-Phosphoadenylyl sulfate (R00509, EC 2.7.1.25). Catalysed by bifunctional enzyme CysN/CysC: LH20_12530.
(3) 3'-Phosphoadenylyl sulfate <=> Sulfite. Thioredoxin + 3'-Phosphoadenylyl sulfate <=> Thioredoxin disulfide + Sulfite + Adenosine 3',5'-bisphosphate (R02021, EC 1.8.4.8). Catalysed by phosphoadenosine phosphosulfate reductase: LH20_08470.
(4) Sulfite <=> Hydrogen sulfide. Hydrogen sulfide + 3 NADP+ + 3 H2O <=> Sulfite + 3 NADPH + 3 H+ (R00858, EC 1.8.1.2). Catalysed by sulfite reductase (NADPH) hemoprotein beta-component: LH20_08480.

## Reaction sequence 74 (genes listed for only part of it)
(1) D-Galacturonate <=> D-Tagaturonate (R01983, EC 5.3.1.12). Catalysed by glucuronate isomerase: LH20_01115.
(2) D-Tagaturonate <=> D-Altronate. Reaction R02555. No gene is listed for this step.
(3) D-Altronate <=> 2-Dehydro-3-deoxy-D-gluconate. D-Altronate <=> 2-Dehydro-3-deoxy-D-gluconate + H2O (R01540, EC 4.2.1.7). Catalysed by altronate hydrolase: LH20_01120.
(4) 2-Dehydro-3-deoxy-D-gluconate <=> 2-Dehydro-3-deoxy-6-phospho-D-gluconate. Reaction R01541 (LH20_00335, LH20_18785), as in step 4 of reaction sequence 71.
(5) 2-Dehydro-3-deoxy-6-phospho-D-gluconate <=> Pyruvate + D-Glyceraldehyde 3-phosphate. Reaction R05605 (LH20_04325), as in step 5 of reaction sequence 71.

## Reaction sequence 75 (genes listed for only part of it)
(1) Betaine <=> N,N-Dimethylglycine. Reaction R13016. No gene is listed for this step.
(2) N,N-Dimethylglycine <=> Sarcosine. Reaction R01564 or R01565 or R13028. No gene is listed for this step.
(3) Sarcosine <=> Glycine. Sarcosine + H2O + Oxygen <=> Glycine + Formaldehyde + Hydrogen peroxide (R00610, EC 1.5.3.1). Catalysed by sarcosine oxidase, subunit alpha: LH20_03845; sarcosine oxidase, subunit beta: LH20_03835; sarcosine oxidase, subunit delta: LH20_03840; sarcosine oxidase, subunit gamma: LH20_03850. Alternatively: Sarcosine + Tetrahydrofolate + Oxygen <=> Glycine + 5,10-Methylenetetrahydrofolate + Hydrogen peroxide (R12967, EC 1.5.3.24). Catalysed by sarcosine oxidase, subunit alpha: LH20_03845; sarcosine oxidase, subunit beta: LH20_03835; sarcosine oxidase, subunit delta: LH20_03840; sarcosine oxidase, subunit gamma: LH20_03850.
(4) Glycine <=> L-Serine. 5,10-Methylenetetrahydrofolate + Glycine + H2O <=> Tetrahydrofolate + L-Serine (R00945, EC 2.1.2.1). Catalysed by glycine hydroxymethyltransferase: glyA (LH20_07540).
(5) L-Serine <=> Pyruvate. L-Serine <=> Pyruvate + Ammonia (R00220, EC 4.3.1.17, 4.3.1.19). Catalysed by L-serine dehydratase: LH20_03865, LH20_15415; threonine dehydratase: LH20_03020, LH20_11610.

## Reaction sequence 76 (genes listed for only part of it)
(1) AMP <=> IMP. Reaction R00181. No gene is listed for this step.
(2) IMP <=> Inosine. IMP + H2O <=> Inosine + Orthophosphate (R01126, EC 3.1.3.5). Catalysed by 5'/3'-nucleotidase: LH20_02855.
(3) From the substrate of step 1: AMP <=> Adenosine. AMP + H2O <=> Adenosine + Orthophosphate (R00183, EC 3.1.3.5). Catalysed by 5'/3'-nucleotidase: LH20_02855.
(4) Adenosine <=> Inosine. Adenosine + H2O <=> Inosine + Ammonia (R01560, EC 3.5.4.4). Catalysed by purine-nucleoside/S-methyl-5'-thioadenosine phosphorylase / adenosine deaminase: LH20_02320.
(5) Inosine <=> Hypoxanthine. Inosine + Orthophosphate <=> Hypoxanthine + alpha-D-Ribose 1-phosphate (R01863, EC 2.4.2.1). Catalysed by purine-nucleoside/S-methyl-5'-thioadenosine phosphorylase / adenosine deaminase: LH20_02320.
(6) Hypoxanthine <=> Xanthine. Reaction R01768 or R01769. No gene is listed for this step.
(7) Xanthine <=> Urate. Reaction R02103 or R02107. No gene is listed for this step.

## Reaction sequence 77
(1) Chorismate <=> Prephenate (R01715, EC 5.4.99.5). Catalysed by chorismate mutase: LH20_07640.
(2) Prephenate <=> Phenylpyruvate. Prephenate <=> Phenylpyruvate + H2O + CO2 (R01373, EC 4.2.1.51). Catalysed by prephenate dehydratase: LH20_01590.
(3) Phenylpyruvate <=> L-Phenylalanine. L-Phenylalanine + 2-Oxoglutarate <=> Phenylpyruvate + L-Glutamate (R00694, EC 2.6.1.1, 2.6.1.9). Catalysed by aspartate aminotransferase: LH20_02160, LH20_14080; histidinol-phosphate aminotransferase: LH20_20760.

## Reaction sequence 78 (genes listed for only part of it)
(1) L-Glutamate <=> 4-Aminobutanoate. Reaction R00261. No gene is listed for this step.
(2) 4-Aminobutanoate <=> Succinate semialdehyde. 4-Aminobutanoate + 2-Oxoglutarate <=> Succinate semialdehyde + L-Glutamate (R01648, EC 2.6.1.19). Catalysed by 4-aminobutyrate aminotransferase / (S)-3-amino-2-methylpropionate transaminase / 5-aminovalerate transaminase: LH20_10775, LH20_14680.
(3) Succinate semialdehyde <=> Succinate. Succinate semialdehyde + NAD+ + H2O <=> Succinate + NADH + H+ (R00713, EC 1.2.1.16). Catalysed by succinate-semialdehyde dehydrogenase / glutarate-semialdehyde dehydrogenase: gabD (LH20_10770), LH20_13595, LH20_14215. Alternatively: Succinate semialdehyde + NADP+ + H2O <=> Succinate + NADPH + H+ (R00714, EC 1.2.1.16, 1.2.1.79). Catalysed by succinate-semialdehyde dehydrogenase / glutarate-semialdehyde dehydrogenase: gabD, LH20_13595, LH20_14215.

## Reaction sequence 79 (genes listed for only part of it)
(1) L-Methionine <=> S-Adenosyl-L-methionine. Orthophosphate + Diphosphate + S-Adenosyl-L-methionine <=> ATP + L-Methionine + H2O (R00177, EC 2.5.1.6). Catalysed by S-adenosylmethionine synthetase: LH20_01325.
(2) S-Adenosyl-L-methionine <=> S-Adenosyl-L-homocysteine. S-Adenosyl-L-methionine + DNA cytosine <=> S-Adenosyl-L-homocysteine + 5-Methylcytosine in DNA (R04858, EC 2.1.1.37). Catalysed by DNA (cytosine-5)-methyltransferase 1: LH20_04670, LH20_06760, LH20_17815.
(3) S-Adenosyl-L-homocysteine <=> L-Homocysteine. S-Adenosyl-L-homocysteine + H2O <=> Adenosine + L-Homocysteine (R00192, EC 3.13.2.1). Catalysed by adenosylhomocysteinase: LH20_16445.
(4) L-Serine + L-Homocysteine <=> L-Cystathionine. Reaction R01290. No gene is listed for this step.

## Reaction sequence 80 (genes listed for only part of it)
(1) Tetrahydrofolate <=> 5,10-Methylenetetrahydrofolate. Reaction R00945 (glyA), as in step 4 of reaction sequence 75.
(2) 5,10-Methylenetetrahydrofolate <=> 5,10-Methenyltetrahydrofolate. 5,10-Methylenetetrahydrofolate + NADP+ <=> 5,10-Methenyltetrahydrofolate + NADPH (R01220, EC 1.5.1.5). Catalysed by methylenetetrahydrofolate dehydrogenase (NADP+) / methenyltetrahydrofolate cyclohydrolase: LH20_03860, LH20_18520.
(3) 5,10-Methenyltetrahydrofolate <=> 10-Formyltetrahydrofolate. 5,10-Methenyltetrahydrofolate + H2O <=> 10-Formyltetrahydrofolate + H+ (R01655, EC 3.5.4.9). Catalysed by methylenetetrahydrofolate dehydrogenase (NADP+) / methenyltetrahydrofolate cyclohydrolase: LH20_03860, LH20_18520.
(4) 10-Formyltetrahydrofolate <=> Tetrahydrofolate. Reaction R00943. No gene is listed for this step.

## Reaction sequence 81 (genes listed for only part of it)
(1) L-Valine <=> 3-Methyl-2-oxobutanoic acid. Reaction R01214 (LH20_15670), as in step 5 of reaction sequence 4.
(2) 3-Methyl-2-oxobutanoic acid <=> 2-Dehydropantoate. 5,10-Methylenetetrahydrofolate + 3-Methyl-2-oxobutanoic acid + H2O <=> Tetrahydrofolate + 2-Dehydropantoate (R01226, EC 2.1.2.11). Catalysed by 3-methyl-2-oxobutanoate hydroxymethyltransferase: LH20_16035.
(3) 2-Dehydropantoate <=> (R)-Pantoate. Reaction R02472. No gene is listed for this step.
(4) New starting compound: L-Aspartate <=> beta-Alanine. Reaction R00489. No gene is listed for this step.
(5) (R)-Pantoate + beta-Alanine <=> Pantothenate. ATP + (R)-Pantoate + beta-Alanine <=> AMP + Diphosphate + Pantothenate (R02473, EC 6.3.2.1). Catalysed by pantoate--beta-alanine ligase: LH20_21280.

## Reaction sequence 82
(1) Phosphoenolpyruvate <=> Oxaloacetate. Orthophosphate + Oxaloacetate <=> H2O + Phosphoenolpyruvate + CO2 (R00345, EC 4.1.1.31). Catalysed by phosphoenolpyruvate carboxylase: LH20_18610.
(2) Oxaloacetate <=> L-Aspartate. L-Aspartate + 2-Oxoglutarate <=> Oxaloacetate + L-Glutamate (R00355, EC 2.6.1.1). Catalysed by aspartate aminotransferase: LH20_02160, LH20_14080.
(3) L-Aspartate <=> Oxaloacetate. Reaction R00355 (LH20_02160, LH20_14080), as in step 2 of reaction sequence 82.
(4) Oxaloacetate <=> Phosphoenolpyruvate. Reaction R00341 (LH20_16800), as in step 1 of reaction sequence 11.

## Reaction sequence 83 (genes listed for only part of it)
(1) Pyruvate <=> (R)-2-Methylmalate. Reaction R07399. No gene is listed for this step.
(2) (R)-2-Methylmalate <=> 2-Methylmaleate. (R)-2-Methylmalate <=> 2-Methylmaleate + H2O (R03896, EC 4.2.1.35). Catalysed by 3-isopropylmalate/(R)-2-methylmalate dehydratase large subunit: LH20_07230, LH20_13680; 3-isopropylmalate/(R)-2-methylmalate dehydratase small subunit: LH20_07235, LH20_13685.
(3) 2-Methylmaleate <=> D-erythro-3-Methylmalate. 2-Methylmaleate + H2O <=> D-erythro-3-Methylmalate (R03898, EC 4.2.1.35). Catalysed by 3-isopropylmalate/(R)-2-methylmalate dehydratase large subunit: LH20_07230, LH20_13680; 3-isopropylmalate/(R)-2-methylmalate dehydratase small subunit: LH20_07235, LH20_13685.
(4) D-erythro-3-Methylmalate <=> 2-Oxobutanoate. 2-Oxobutanoate + CO2 + NADH + H+ <=> D-erythro-3-Methylmalate + NAD+ (R00994, EC 1.1.1.85). Catalysed by 3-isopropylmalate dehydrogenase: LH20_12295.

## Reaction sequence 84 (genes listed for only part of it)
(1) L-Arginine <=> N2-Succinyl-L-arginine. Succinyl-CoA + L-Arginine <=> CoA + N2-Succinyl-L-arginine (R00832, EC 2.3.1.109). Catalysed by arginine N-succinyltransferase: LH20_08750.
(2) N2-Succinyl-L-arginine <=> N2-Succinyl-L-ornithine. N2-Succinyl-L-arginine + 2 H2O <=> N2-Succinyl-L-ornithine + CO2 + 2 Ammonia (R04189, EC 3.5.3.23). Catalysed by succinylarginine dihydrolase: LH20_08745.
(3) N2-Succinyl-L-ornithine <=> N-Succinyl-L-glutamate 5-semialdehyde. Reaction R04217. No gene is listed for this step.
(4) N-Succinyl-L-glutamate 5-semialdehyde <=> N-Succinyl-L-glutamate. N-Succinyl-L-glutamate 5-semialdehyde + NAD+ + H2O <=> N-Succinyl-L-glutamate + NADH + H+ (R05049, EC 1.2.1.71). Catalysed by succinylglutamic semialdehyde dehydrogenase: astD (LH20_08495).
(5) N-Succinyl-L-glutamate <=> L-Glutamate. Reaction R00411. No gene is listed for this step.

## Reaction sequence 85 (genes listed for only part of it)
(1) 5-(2-Hydroxyethyl)-4-methylthiazole <=> 4-Methyl-5-(2-phosphooxyethyl)thiazole. Reaction R04448. No gene is listed for this step.
(2) New starting compound: 4-Amino-5-hydroxymethyl-2-methylpyrimidine <=> 4-Amino-2-methyl-5-(phosphooxymethyl)pyrimidine. ATP + 4-Amino-5-hydroxymethyl-2-methylpyrimidine <=> ADP + 4-Amino-2-methyl-5-(phosphooxymethyl)pyrimidine (R03471, EC 2.7.1.49). Catalysed by hydroxymethylpyrimidine/phosphomethylpyrimidine kinase: LH20_10245.
(3) 4-Amino-2-methyl-5-(phosphooxymethyl)pyrimidine <=> 4-Amino-5-hydroxymethyl-2-methylpyrimidine diphosphate. Reaction R04509 (LH20_10245), as in step 7 of reaction sequence 67.
(4) 4-Amino-5-hydroxymethyl-2-methylpyrimidine diphosphate + 4-Methyl-5-(2-phosphooxyethyl)thiazole <=> Thiamin monophosphate. 4-Amino-5-hydroxymethyl-2-methylpyrimidine diphosphate + 4-Methyl-5-(2-phosphooxyethyl)thiazole <=> Diphosphate + Thiamin monophosphate (R03223, EC 2.5.1.3). Catalysed by thiamine-phosphate pyrophosphorylase: LH20_11355, LH20_21515.

## Reaction sequence 86 (genes listed for only part of it)
(1) Dimethylallyl diphosphate + Isopentenyl diphosphate <=> Geranyl diphosphate. Dimethylallyl diphosphate + Isopentenyl diphosphate <=> Diphosphate + Geranyl diphosphate (R01658, EC 2.5.1.1). Catalysed by farnesyl diphosphate synthase: LH20_15970.
(2) Geranyl diphosphate + Isopentenyl diphosphate <=> trans,trans-Farnesyl diphosphate. Geranyl diphosphate + Isopentenyl diphosphate <=> Diphosphate + trans,trans-Farnesyl diphosphate (R02003, EC 2.5.1.10). Catalysed by farnesyl diphosphate synthase: LH20_15970.
(3) trans,trans-Farnesyl diphosphate + Isopentenyl diphosphate <=> Geranylgeranyl diphosphate. Reaction R02061. No gene is listed for this step.

## Reaction sequence 87 (genes listed for only part of it)
(1) GMP <=> Guanosine. GMP + H2O <=> Guanosine + Orthophosphate (R01227, EC 3.1.3.5). Catalysed by 5'/3'-nucleotidase: LH20_02855.
(2) Guanosine <=> Guanine. Guanosine + Orthophosphate <=> Guanine + alpha-D-Ribose 1-phosphate (R02147, EC 2.4.2.1). Catalysed by purine-nucleoside/S-methyl-5'-thioadenosine phosphorylase / adenosine deaminase: LH20_02320.
(3) Guanine <=> Xanthine. Reaction R01676. No gene is listed for this step.
(4) Xanthine <=> Urate. Reaction R02103 or R02107. No gene is listed for this step.

## Reaction sequence 88 (genes listed for only part of it)
(1) UDP-N-acetyl-alpha-D-glucosamine <=> UDP-N-acetyl-2-amino-2-deoxy-D-glucuronate. UDP-N-acetyl-alpha-D-glucosamine + 2 NAD+ + H2O <=> UDP-N-acetyl-2-amino-2-deoxy-D-glucuronate + 2 NADH + 2 H+ (R00421, EC 1.1.1.136). Catalysed by UDP-N-acetyl-D-glucosamine/UDP-N-acetyl-D-galactosamine dehydrogenase: LH20_09090.
(2) UDP-N-acetyl-2-amino-2-deoxy-D-glucuronate <=> UDP-N-acetyl-D-galactosaminuronic acid. Reaction R08706. No gene is listed for this step.
(3) From the substrate of step 1: UDP-N-acetyl-alpha-D-glucosamine <=> UDP-N-acetyl-D-galactosamine. Reaction R00418. No gene is listed for this step.
(4) UDP-N-acetyl-D-galactosamine <=> UDP-N-acetyl-D-galactosaminuronic acid. UDP-N-acetyl-D-galactosamine + 2 NAD+ + H2O <=> UDP-N-acetyl-D-galactosaminuronic acid + 2 NADH + 2 H+ (R06894, EC 1.1.1.-). Catalysed by UDP-N-acetyl-D-glucosamine/UDP-N-acetyl-D-galactosamine dehydrogenase: LH20_09090.

## Reaction sequence 89 (genes listed for only part of it)
(1) Lycopene <=> delta-Carotene. Reaction R06963. No gene is listed for this step.
(2) delta-Carotene <=> alpha-Carotene (R06962, EC 5.5.1.19). Catalysed by lycopene beta-cyclase: LH20_01370.
(3) alpha-Carotene <=> Zeinoxanthin. alpha-Carotene + 2 Reduced ferredoxin + H+ + Oxygen <=> Zeinoxanthin + 2 Oxidized ferredoxin + H2O (R07530, EC 1.14.15.24). Catalysed by beta-carotene 3-hydroxylase: LH20_13675.
(4) Zeinoxanthin <=> Lutein. Reaction R07531. No gene is listed for this step.

## Reaction sequence 90 (genes listed for only part of it)
(1) S,S-Dimethyl-beta-propiothetin <=> 3-(Methylthio)propanoate. Reaction R10333. No gene is listed for this step.
(2) 3-(Methylthio)propanoate <=> 3-(Methylthio)propanoyl-CoA. ATP + 3-(Methylthio)propanoate + CoA <=> AMP + Diphosphate + 3-(Methylthio)propanoyl-CoA (R10820, EC 6.2.1.44). Catalysed by 3-(methylthio)propionyl---CoA ligase: LH20_00390, LH20_07255.
(3) 3-(Methylthio)propanoyl-CoA <=> 3-(Methylthio)acryloyl-CoA. 3-(Methylthio)propanoyl-CoA + Acceptor <=> 3-(Methylthio)acryloyl-CoA + Reduced acceptor (R11130, EC 1.3.99.41). Catalysed by 3-(methylsulfanyl)propanoyl-CoA dehydrogenase: LH20_02935, LH20_12610.
(4) 3-(Methylthio)acryloyl-CoA <=> Methanethiol + Acetaldehyde. Reaction R10936. No gene is listed for this step.

## Reaction sequence 91 (genes listed for only part of it)
(1) 1,6-Anhydro-N-acetyl-beta-muramate <=> N-Acetylmuramic acid 6-phosphate. Reaction R12755. No gene is listed for this step.
(2) N-Acetylmuramic acid 6-phosphate <=> N-Acetylmuramate. Reaction R11785. No gene is listed for this step.
(3) N-Acetylmuramate <=> N-Acetylmuramic acid alpha-1-phosphate. N-Acetylmuramate + ATP <=> N-Acetylmuramic acid alpha-1-phosphate + ADP (R11024, EC 2.7.1.221). Catalysed by N-acetylmuramate 1-kinase: LH20_16415.
(4) N-Acetylmuramic acid alpha-1-phosphate <=> UDP-N-acetylmuramate. N-Acetylmuramic acid alpha-1-phosphate + UTP <=> UDP-N-acetylmuramate + Diphosphate (R11025, EC 2.7.7.99). Catalysed by N-acetyl-alpha-D-muramate 1-phosphate uridylyltransferase: LH20_16410.

## Further reactions
- (25R)-3alpha,7alpha,12alpha-Trihydroxy-5beta-cholestan-26-oyl-CoA <=> (25S)-3alpha,7alpha,12alpha-Trihydroxy-5beta-cholestan-26-oyl-CoA (R08734, EC 5.1.99.4). Catalysed by alpha-methylacyl-CoA racemase: LH20_12730, LH20_19615.
- (25R)-3alpha,7alpha-Dihydroxy-5beta-cholestanoyl-CoA <=> (25S)-3alpha,7alpha-Dihydroxy-5beta-cholestanoyl-CoA (R08739, EC 5.1.99.4). Catalysed by alpha-methylacyl-CoA racemase: LH20_12730, LH20_19615.
- Delta7-Avenasterol <=> 5-Dehydroavenasterol. Delta7-Avenasterol + 2 Ferrocytochrome b5 + Oxygen + 2 H+ <=> 5-Dehydroavenasterol + 2 Ferricytochrome b5 + 2 H2O (R07486, EC 1.14.19.20). Catalysed by Delta7-sterol 5-desaturase: LH20_01360.
- Episterol <=> 5-Dehydroepisterol. Episterol + 2 Ferrocytochrome b5 + Oxygen + 2 H+ <=> 5-Dehydroepisterol + 2 Ferricytochrome b5 + 2 H2O (R07491, EC 1.14.19.20). Catalysed by Delta7-sterol 5-desaturase: LH20_01360.
- Lathosterol <=> 7-Dehydrocholesterol. Lathosterol + 2 Ferrocytochrome b5 + Oxygen + 2 H+ <=> 7-Dehydrocholesterol + 2 Ferricytochrome b5 + 2 H2O (R07215, EC 1.14.19.20). Catalysed by Delta7-sterol 5-desaturase: LH20_01360.
- 3-Oxo-OPC8-CoA <=> OPC6-CoA. OPC6-CoA + Acetyl-CoA <=> CoA + 3-Oxo-OPC8-CoA (R07891, EC 2.3.1.16). Catalysed by acetyl-CoA acyltransferase: LH20_00795, LH20_01090, LH20_02080, LH20_22115.
- 3-Oxo-OPC6-CoA <=> OPC4-CoA. OPC4-CoA + Acetyl-CoA <=> CoA + 3-Oxo-OPC6-CoA (R07895, EC 2.3.1.16). Catalysed by acetyl-CoA acyltransferase: LH20_00795, LH20_01090, LH20_02080, LH20_22115.
- 3-Oxo-OPC4-CoA <=> (+)-7-Isojasmonic acid CoA. (+)-7-Isojasmonic acid CoA + Acetyl-CoA <=> CoA + 3-Oxo-OPC4-CoA (R07899, EC 2.3.1.16). Catalysed by acetyl-CoA acyltransferase: LH20_00795, LH20_01090, LH20_02080, LH20_22115.
- 2-Oxoglutarate <=> L-Glutamate. L-Glutamate + NADP+ + H2O <=> 2-Oxoglutarate + Ammonia + NADPH + H+ (R00248, EC 1.4.1.13, 1.4.1.4). Catalysed by glutamate dehydrogenase (NADP+): LH20_17015; glutamate synthase (NADPH) large chain: LH20_14315; glutamate synthase (NADPH) small chain: LH20_14305.
- 5'-Methylthioadenosine <=> 5-Methylthio-D-ribose. 5'-Methylthioadenosine + H2O <=> Adenine + 5-Methylthio-D-ribose (R01401, EC 3.2.2.9). Catalysed by adenosylhomocysteine nucleosidase: LH20_17480.
- 5'-Methylthioadenosine <=> S-Methyl-5-thio-D-ribose 1-phosphate. 5'-Methylthioadenosine + Orthophosphate <=> Adenine + S-Methyl-5-thio-D-ribose 1-phosphate (R01402, EC 2.4.2.28). Catalysed by purine-nucleoside/S-methyl-5'-thioadenosine phosphorylase / adenosine deaminase: LH20_02320.
- 5-Aminopentanoate <=> 5-Oxopentanoate. 5-Aminopentanoate + 2-Oxoglutarate <=> 5-Oxopentanoate + L-Glutamate (R02274, EC 2.6.1.48). Catalysed by 4-aminobutyrate aminotransferase / (S)-3-amino-2-methylpropionate transaminase / 5-aminovalerate transaminase: LH20_10775, LH20_14680.
- 5-Oxopentanoate <=> Glutarate. 5-Oxopentanoate + NAD+ + H2O <=> Glutarate + NADH + H+ (R02401, EC 1.2.1.20). Catalysed by succinate-semialdehyde dehydrogenase / glutarate-semialdehyde dehydrogenase: gabD, LH20_13595, LH20_14215.
- Glutarate <=> Glutaryl-CoA. Glutarate + Succinyl-CoA <=> Glutaryl-CoA + Succinate (R13035, EC 2.8.3.-). Catalysed by glutaryl-CoA transferase: LH20_20790.
- Glutaryl-CoA <=> Crotonoyl-CoA. Glutaryl-CoA + Electron-transferring flavoprotein <=> Crotonoyl-CoA + Reduced electron-transferring flavoprotein + CO2 (R02488, EC 1.3.8.6). Catalysed by glutaryl-CoA dehydrogenase: LH20_14120, LH20_20795.
- L-2-Aminoadipate 6-semialdehyde <=> L-2-Aminoadipate (R13037). Catalysed by L-aminoadipate-semialdehyde dehydrogenase: LH20_03570.
- Hydroxypyruvate <=> D-Glycerate. D-Glycerate + NAD+ <=> Hydroxypyruvate + NADH + H+ (R01388, EC 1.1.1.26). Catalysed by glyoxylate reductase: LH20_08515.
- 2-Phosphoglycolate <=> Glycolate. 2-Phosphoglycolate + H2O <=> Glycolate + Orthophosphate (R01334, EC 3.1.3.18). Catalysed by phosphoglycolate phosphatase: LH20_10445.
- Demethylmenaquinol <=> Menaquinol. Demethylmenaquinol + S-Adenosyl-L-methionine <=> Menaquinol + S-Adenosyl-L-homocysteine (R09736, EC 2.1.1.163). Catalysed by demethylmenaquinone methyltransferase / 2-methoxy-6-polyprenyl-1,4-benzoquinol methylase: ubiE.
- 2-(1,2-Epoxy-1,2-dihydrophenyl)acetyl-CoA <=> 2-Oxepin-2(3H)-ylideneacetyl-CoA (R09837, EC 5.3.3.18). Catalysed by 2-(1,2-epoxy-1,2-dihydrophenyl)acetyl-CoA isomerase: LH20_08295, LH20_08645, LH20_19495.
- 3-Oxo-5,6-dehydrosuberyl-CoA <=> 5-Carboxy-2-pentenoyl-CoA. 3-Oxo-5,6-dehydrosuberyl-CoA + CoA <=> 5-Carboxy-2-pentenoyl-CoA + Acetyl-CoA (R09839, EC 2.3.1.223). Catalysed by 2-(1,2-epoxy-1,2-dihydrophenyl)acetyl-CoA isomerase: LH20_08295, LH20_08645, LH20_19495.
- 5-Carboxy-2-pentenoyl-CoA <=> (3S)-3-Hydroxyadipyl-CoA. 5-Carboxy-2-pentenoyl-CoA + H2O <=> (3S)-3-Hydroxyadipyl-CoA (R06942, EC 4.2.1.17). Catalysed by enoyl-CoA hydratase: LH20_18700.
- (3S)-3-Hydroxyadipyl-CoA <=> 3-Oxoadipyl-CoA. (3S)-3-Hydroxyadipyl-CoA + NAD+ <=> 3-Oxoadipyl-CoA + NADH + H+ (R06941, EC 1.1.1.157). Catalysed by 3-hydroxybutyryl-CoA dehydrogenase: LH20_18575.
- 3-Oxoadipyl-CoA <=> Succinyl-CoA. Succinyl-CoA + Acetyl-CoA <=> CoA + 3-Oxoadipyl-CoA (R00829, EC 2.3.1.16). Catalysed by acetyl-CoA acyltransferase: LH20_00795, LH20_01090, LH20_02080, LH20_22115.
- 3,4-Dihydroxy-L-phenylalanine <=> 4,5-seco-Dopa. 3,4-Dihydroxy-L-phenylalanine + Oxygen <=> 4,5-seco-Dopa (R08836, EC 1.13.11.-). Catalysed by 4,5-DOPA dioxygenase extradiol: LH20_13505.
- Coproporphyrin III <=> Fe-coproporphyrin III. Fe-coproporphyrin III + 2 H+ <=> Coproporphyrin III + Fe2+ (R11329, EC 4.99.1.9). Catalysed by protoporphyrin/coproporphyrin ferrochelatase: hemH.
- Glycine <=> 5-Aminolevulinate. Succinyl-CoA + Glycine <=> 5-Aminolevulinate + CoA + CO2 (R00830, EC 2.3.1.37). Catalysed by 5-aminolevulinate synthase: LH20_11630.
- Sirohydrochlorin <=> Siroheme. Siroheme + 2 H+ <=> Fe2+ + Sirohydrochlorin (R02864, EC 4.99.1.4). Catalysed by uroporphyrin-III C-methyltransferase / precorrin-2 dehydrogenase / sirohydrochlorin ferrochelatase: LH20_13830.
- Anthraniloyl-CoA <=> 2-Methylquinolin-4-ol. Anthraniloyl-CoA + 2 Malonyl-CoA <=> 2-Methylquinolin-4-ol + 3 CO2 + 3 CoA (R12049, EC 2.3.1.-). Catalysed by acyl carrier protein: LH20_04415, LH20_06260, LH20_15820.
- Indoleglycerol phosphate <=> Indole. Indoleglycerol phosphate <=> Indole + D-Glyceraldehyde 3-phosphate (R02340, EC 4.2.1.20). Catalysed by tryptophan synthase alpha chain: trpA; tryptophan synthase beta chain: LH20_12395.
- Nitric oxide <=> Nitrous oxide. 2 Nitric oxide + 2 Ferrocytochrome c + 2 H+ <=> Nitrous oxide + 2 Ferricytochrome c + H2O (R00294, EC 1.7.2.5). Catalysed by nitric oxide reductase subunit B: LH20_13010.
- Acetate <=> Acetyl-CoA. ATP + Acetate + CoA <=> AMP + Diphosphate + Acetyl-CoA (R00235, EC 6.2.1.1). Catalysed by acetyl-CoA synthetase: LH20_03565.
- D-Glucose 1-phosphate <=> UDP-glucose. UTP + D-Glucose 1-phosphate <=> Diphosphate + UDP-glucose (R00289, EC 2.7.7.9). Catalysed by UTP--glucose-1-phosphate uridylyltransferase: LH20_02145.
- L-Gulonate <=> L-Gulono-1,4-lactone. L-Gulono-1,4-lactone + H2O <=> L-Gulonate (R02933, EC 3.1.1.17). Catalysed by gluconolactonase: LH20_07310, LH20_13275, LH20_13605.
- 5,10-Methylenetetrahydrofolate <=> 5-Methyltetrahydrofolate. 5-Methyltetrahydrofolate + NAD+ <=> 5,10-Methylenetetrahydrofolate + NADH + H+ (R07168, EC 1.5.1.54). Catalysed by methylenetetrahydrofolate reductase (NADH): LH20_15740.
- Thiamin monophosphate <=> Thiamine. Thiamin monophosphate + H2O <=> Thiamine + Orthophosphate (R02135, EC 3.1.3.1). Catalysed by alkaline phosphatase: LH20_01260.
- 2-trans,6-trans-Farnesal <=> Farnesoic acid. 2-trans,6-trans-Farnesal + NAD+ + H2O <=> Farnesoic acid + NADH + H+ (R08146, EC 1.2.1.3). Catalysed by aldehyde dehydrogenase (NAD+): LH20_13080, LH20_16385, LH20_19520.
- L-Threonine <=> 2-Oxobutanoate. L-Threonine <=> 2-Oxobutanoate + Ammonia (R00996, EC 4.3.1.19). Catalysed by threonine dehydratase: LH20_03020, LH20_11610.
- S-Adenosyl-L-homocysteine <=> S-Ribosyl-L-homocysteine. S-Adenosyl-L-homocysteine + H2O <=> S-Ribosyl-L-homocysteine + Adenine (R00194, EC 3.2.2.9). Catalysed by adenosylhomocysteine nucleosidase: LH20_17480.
- L-Tryptophan <=> 7-Chloro-L-tryptophan. L-Tryptophan + FADH2 + Cl- + Oxygen + H+ <=> 7-Chloro-L-tryptophan + FAD + 2 H2O (R09570, EC 1.14.19.9). Catalysed by tryptophan 7-halogenase: LH20_00455.
- Ammonia <=> L-Glutamine. ATP + L-Glutamate + Ammonia <=> ADP + Orthophosphate + L-Glutamine (R00253, EC 6.3.1.2). Catalysed by glutamine synthetase: glnA (LH20_16370).
- (2R)-3-Sulfolactate <=> 3-Sulfopyruvate. (2R)-3-Sulfolactate + NAD+ <=> 3-Sulfopyruvate + NADH + H+ (R07136, EC 1.1.1.37). Catalysed by malate dehydrogenase: LH20_16175.
- 3-Oxopropanoate <=> Acetyl-CoA. 3-Oxopropanoate + CoA + NAD+ <=> Acetyl-CoA + CO2 + NADH + H+ (R00705, EC 1.2.1.18, 1.2.1.27). Catalysed by malonate-semialdehyde dehydrogenase (acetylating) / methylmalonate-semialdehyde dehydrogenase: LH20_10725, LH20_18730.
- 3-Oxopropanoate <=> Acetyl-CoA. 3-Oxopropanoate + CoA + NADP+ <=> Acetyl-CoA + CO2 + NADPH + H+ (R00706, EC 1.2.1.18). Catalysed by malonate-semialdehyde dehydrogenase (acetylating) / methylmalonate-semialdehyde dehydrogenase: LH20_10725, LH20_18730.
- Palmitoyl-CoA <=> 3-Dehydrosphinganine. Palmitoyl-CoA + L-Serine <=> 3-Dehydrosphinganine + CoA + CO2 (R01281, EC 2.3.1.50). Catalysed by serine palmitoyltransferase: LH20_15825.

The pathway described above: Metabolic pathways - Sphingopyxis sp. 113P3
KEGG pathway sphp01100
